salty-1119-2201-3+ (johnmay/metingear): Transport
Organism: Salmonella enterica subsp. enterica serovar Typhimurium str. LT2
25 reactions and 17 genes.

- Glycine-betaine [extracellular] <-> Glycine-betaine [periplasm]. betaine (glycine betaine) transport into periplasm, no gene assigned.
- H [periplasm] + Glycine-betaine [periplasm] <-> H [cytosol] + Glycine-betaine [cytosol]. betaine (glycine betaine) transport in/out via proton symport, encoded by proP [STM4290].
- Chitobiose [extracellular] -> Chitobiose [periplasm]. Chitobiose transport into periplasm, no gene assigned.
- Phosphoenolpyruvate [cytosol] + Chitobiose [periplasm] -> Pyruvate [cytosol] + chitobiose-6-phosphate [cytosol]. Chitobiose transport via PTS, encoded by celC [STM1314] and celA [STM1312] and celB [STM1313] and ptsH [STM2431] and ptsI [STM2432]. Closed in the default model.
- N-Ribosylnicotinamide [extracellular] -> N-Ribosylnicotinamide [periplasm]. Nicotinamide riboside transport into periplasm, no gene assigned.
- N-Ribosylnicotinamide [periplasm] -> N-Ribosylnicotinamide [cytosol]. Nicotinamide riboside transport, encoded by pnuC [STM0757].
- H [periplasm] + Undecaprenyl diphosphate galactose-rhamnose-mannose-abequose-acetyl [cytosol] -> H [cytosol] + Undecaprenyl diphosphate galactose-rhamnose-mannose-abequose-acetyl [periplasm]. O-antigen unit (O5) translocase, encoded by wzxE [STM3926].
- Undecaprenyl diphosphate galactose-rhamnose-mannose-abequose-acetyl [periplasm] -> Undecaprenyl diphosphate galactose-rhamnose-mannose-abequose-acetyl [extracellular]. O-antigen unit (O5) translocase, no gene assigned.
- tricarballylate [extracellular] -> tricarballylate [periplasm]. tricarballylate transport into periplasm, no gene assigned.
- H [periplasm] + tricarballylate [periplasm] -> H [cytosol] + tricarballylate [cytosol]. tricarballylate transport in via proton symport, encoded by citA [STM0689].
- Trithionate [extracellular] -> Trithionate [periplasm]. Trithionate transport, no gene assigned.
- Sodium [periplasm] + L-Leucine [periplasm] <-> Sodium [cytosol] + L-Leucine [cytosol]. L-leucine transport in via sodium symport, encoded by brnQ [STM0399].
- Undecaprenyl diphosphate galactose-rhamnose-mannose-abequose [cytosol] -> Undecaprenyl diphosphate galactose-rhamnose-mannose-abequose [periplasm]. O-antigen translocase, encoded by wzxE [STM3926]. Closed in the default model.
- Undecaprenyl diphosphate galactose-rhamnose-mannose-abequose [periplasm] -> Undecaprenyl diphosphate galactose-rhamnose-mannose-abequose [extracellular]. O-antigen translocase, no gene assigned. Closed in the default model.
- Pyridoxal [extracellular] -> Pyridoxal [periplasm]. Pyridoxal transport, no gene assigned.
- Pyridoxine [extracellular] -> Pyridoxine [periplasm]. Pyrdoxine transport, no gene assigned.
- 4-Hydroxy-L-threonine [extracellular] <-> 4-Hydroxy-L-threonine [periplasm]. 4-hydroxy-L-threonine transport, encoded by phoE [STM0320] or ompF [STM0999] or ompN [STM1473] or ompC [STM2267].
- L-gulonate [extracellular] <-> L-gulonate [periplasm]. L-gulonate transport, encoded by phoE [STM0320] or ompF [STM0999] or ompN [STM1473] or ompC [STM2267].
- 1-deoxy-D-xylulose [extracellular] <-> 1-deoxy-D-xylulose [periplasm]. 1-deoxy-d-xyluose transport, encoded by phoE [STM0320] or ompF [STM0999] or ompN [STM1473] or ompC [STM2267].
- H [periplasm] + myo-Inositol [periplasm] -> H [cytosol] + myo-Inositol [cytosol]. myo-inositol transport, no gene assigned.
- H [periplasm] + Hexadecanoate-n-C160 [periplasm] -> H [cytosol] + Hexadecanoate-n-C160 [cytosol]. Hexadecanoate transport via proton symport, encoded by fadL [STM2391].
- H [periplasm] + octadecanoate-n-C180 [periplasm] -> H [cytosol] + octadecanoate-n-C180 [cytosol]. Octadecanoate transport via proton symport, encoded by vacJ [STM2392].
- H [periplasm] + octadecenoate-n-C181 [periplasm] -> H [cytosol] + octadecenoate-n-C181 [cytosol]. Octadecenoate transport via proton symport, encoded by vacJ [STM2392].
- H [periplasm] + tetradecanoate-n-C140 [periplasm] -> H [cytosol] + tetradecanoate-n-C140 [cytosol]. Tetradecanoate transport via proton symport, encoded by yfdC [STM2393].
- H [periplasm] + Dodecanoate-n-C120 [periplasm] -> H [cytosol] + Dodecanoate-n-C120 [cytosol]. Dodecanoate transport via proton symport, encoded by yfdC [STM2393].

Genes: proP, celC, celA, celB, ptsH, ptsI, pnuC, wzxE, citA, brnQ, phoE, ompF, ompN, ompC, fadL, vacJ, yfdC